Cardiolipin Biosynthesis CL(10:0/10:0/i-16:0/i-17:0) (SMP0175788, PW177480)

Organism: Homo sapiens
Category: Metabolic

Summary:
Cardiolipin (CL) is an important component of the inner mitochondrial membrane where it constitutes about 20% of the total lipid composition. It is essential for the optimal function of numerous enzymes that are involved in mitochondrial energy metabolism (Wikipedia). Cardiolipin biosynthesis occurs mainly in the mitochondria, but there also exists an alternative synthesis route for CDP-diacylglycerol that takes place in the endoplasmic reticulum. This second route may supplement this pathway. All membrane-localized enzymes are coloured dark green in the image. First, dihydroxyacetone phosphate (or glycerone phosphate) from glycolysis is used by the cytosolic enzyme glycerol-3-phosphate dehydrogenase [NAD(+)] to synthesize sn-glycerol 3-phosphate. Second, the mitochondrial outer membrane enzyme glycerol-3-phosphate acyltransferase esterifies an acyl-group to the sn-1 position of sn-glycerol 3-phosphate to form 1-acyl-sn-glycerol 3-phosphate (lysophosphatidic acid or LPA). Third, the enzyme 1-acyl-sn-glycerol-3-phosphate acyltransferase converts LPA into phosphatidic acid (PA or 1,2-diacyl-sn-glycerol 3-phosphate) by esterifying an acyl-group to the sn-2 position of the glycerol backbone. PA is then transferred to the inner mitochondrial membrane to continue cardiolipin synthesis. Fourth, magnesium-dependent phosphatidate cytidylyltransferase catalyzes the conversion of PA into CDP-diacylglycerol. Fifth, CDP-diacylglycerol--glycerol-3-phosphate 3-phosphatidyltransferase synthesizes phosphatidylglycerophosphate (PGP). Sixth, phosphatidylglycerophosphatase and protein-tyrosine phosphatase dephosphorylates PGP to form phosphatidylglycerol (PG). Last, cardiolipin synthase catalyzes the synthesis of cardiolipin by transferring a phosphatidyl group from a second CDP-diacylglycerol to PG. It requires a divalent metal cation cofactor.

Reactions among these elements:
1. Dihydroxyacetone phosphate + NADH => Glycerol 3-phosphate + NAD; enzyme: Glycerol-3-phosphate dehydrogenase [NAD(+)], cytoplasmic (GPD1)
2. Decanoyl-CoA + Glycerol 3-phosphate => Coenzyme A + LysoPA(10:0/0:0); enzyme: Glycerol-3-phosphate acyltransferase (GPAM), glycerol-3-phosphate acyltransferase
3. LysoPA(10:0/0:0) + Decanoyl-CoA => Coenzyme A + PA(10:0/10:0); enzyme: 1-Acyl-sn-glycerol-3-phosphate acyltransferase epsilon

Proteins:
Glycerol-3-phosphate dehydrogenase [NAD(+)], cytoplasmic (GPD1, P21695); 1-Acyl-sn-glycerol-3-phosphate acyltransferase epsilon (AGPAT5, Q9NUQ2); Phosphatidate cytidylyltransferase 2 (CDS2, O95674); CDP-diacylglycerol--glycerol-3-phosphate 3-phosphatidyltransferase, mitochondrial (PGS1, Q32NB8); Phosphatidylglycerophosphatase and protein-tyrosine phosphatase 1 (PTPMT1, Q8WUK0); Cardiolipin synthase (CRLS1, Q9UJA2); Glycerol-3-phosphate acyltransferase

Genes in the diagram:
GPAM

Metabolites:
CDP-DG(10:0/10:0); CDP-DG(i-16:0/i-17:0); Coenzyme A; Cytidine monophosphate; Cytidine triphosphate; Decanoyl-CoA; Dihydroxyacetone phosphate; Glycerol 3-phosphate; Hydrogen Ion; LysoPA(10:0/0:0); NAD; NADH; PA(10:0/10:0); PG(16:0/16:0); PGP(10:0/10:0); Phosphate; Pyrophosphate; Water

References:
PMID 16678169, PMID 21173190, PMID 22409430, PMID 18238778, PMID 16460752, PMID 24549054, PMID 7772607, PMID 14702039, PMID 17974005